One subsystem of Pseudomonas_putida_KT2440_SEED_model (yw595/SEED), a genome-scale metabolic model of Pseudomonas putida KT2440: 8 reactions and 10 genes.

1. D-Glucose-6-phosphate ketol-isomerase, EC 5.3.1.9
   D-glucose-6-phosphate <-> D-fructose-6-phosphate  (cytosol)
   Genes: (peg.1793) or (peg.4640)

2. L-Glutamine:D-fructose-6-phosphate aminotransferase (hexose, EC 2.6.1.16
   L-Glutamine + D-fructose-6-phosphate <-> L-Glutamate + D-Glucosamine phosphate  (cytosol)
   Genes: peg.5339

3. beta-D-Glucose 6-phosphate ketol-isomerase, EC 5.3.1.9
   beta-D-Glucose 6-phosphate <-> D-fructose-6-phosphate  (cytosol)
   Genes: (peg.1793) or (peg.4640)

4. D-Glucose-6-phosphate:NADP+ 1-oxoreductase, EC 1.1.1.363, 1.1.1.49
   NADP + D-glucose-6-phosphate <-> NADPH + H+ + 6-phospho-D-glucono-1-5-lactone  (cytosol)
   Genes: (peg.1013) or (peg.3998) or (peg.5282)

5. D-Fructose-1,6-bisphosphate D-glyceraldehyde-3-phosphate-lyase, EC 4.1.2.13
   D-fructose-1,6-bisphosphate <-> Glycerone-phosphate + Glyceraldehyde3-phosphate  (cytosol)
   Genes: peg.4893

6. 2-dehydro-3-deoxy-D-gluconate-6-phosphate, EC 4.1.2.-, 4.1.2.14
   2-Keto-3-deoxy-6-phosphogluconate <-> Pyruvate + Glyceraldehyde3-phosphate  (cytosol)
   Genes: peg.1015

7. 6-Phospho-D-gluconate hydro-lyase, EC 4.2.1.12
   6-Phospho-D-gluconate -> H2O + 2-Keto-3-deoxy-6-phosphogluconate  (cytosol)
   Genes: peg.1001

8. 6-Phospho-D-gluconate:NADP+ 2-oxidoreductase (decarboxylating), EC 1.1.1.351, 1.1.1.44
   NADP + 6-Phospho-D-gluconate -> NADPH + CO2 + D-Ribulose5-phosphate  (cytosol)
   Genes: peg.3999

Genes: peg.1793, peg.4640, peg.1013, peg.3998, peg.5282, peg.4893, peg.5339, peg.1001, peg.3999, peg.1015

Subsystem: Formaldehyde assimilation: Ribulose monophosphate pathway